One subsystem of EMBL GEMs Aeromonas hydrophila subsp hydrophila ATCC 7966, a genome-scale metabolic model of Aeromonas hydrophila subsp hydrophila ATCC 7966: 51 reactions and 45 genes.
The model file names no subsystems; reactions are grouped by the subsystem or pathway that their identifiers have in BiGG, VMH, KEGG or MetaCyc, so a group may be only a fragment of its pathway.

- Acetaldehyde [extracellular space] <=> Acetaldehyde [cytosol]. Acetaldehyde reversible transport, spontaneous (no gene).
- Adenine [extracellular space] + H+ [extracellular space] => Adenine [cytosol] + H+ [cytosol]. Adenine transport in via proton symport, encoded by YP_855814.1.
- L-Alanine [extracellular space] + H+ [extracellular space] <=> L-Alanine [cytosol] + H+ [cytosol]. L alanine reversible transport via proton symport, encoded by YP_856597.1 or YP_857639.1.
- L-Alanine [extracellular space] + Sodium [extracellular space] => L-Alanine [cytosol] + Sodium [cytosol]. Alanine-Sodium symporter, encoded by YP_855812.1.
- L-Aspartate [extracellular space] + 2 H+ [extracellular space] => L-Aspartate [cytosol] + 2 H+ [cytosol]. Aspartate transport via proton symport (2 H), encoded by YP_857644.1.
- L-Aspartate [extracellular space] + 3 H+ [extracellular space] => L-Aspartate [cytosol] + 3 H+ [cytosol]. L-asparate transport via proton symport (3 H), encoded by YP_856023.1.
- Benzoate [extracellular space] <=> Benzoate [cytosol]. Benzoate transport (diffusion), spontaneous (no gene).
- 1,5-Diaminopentane [cytosol] + H+ [extracellular space] + L-Lysine [extracellular space] => H+ [cytosol] + L-Lysine [cytosol] + 1,5-Diaminopentane [extracellular space]. Lysine/Cadaverine antiporter, encoded by YP_855732.1.
- Citrate [extracellular space] + Sodium [extracellular space] => Citrate [cytosol] + Sodium [cytosol]. Citrate transport via sodium symport, encoded by YP_855783.1.
- CO2 [extracellular space] <=> CO2 [cytosol]. CO2 transporter via diffusion, spontaneous (no gene).
- Deoxyadenosine [extracellular space] + H+ [extracellular space] => Deoxyadenosine [cytosol] + H+ [cytosol]. Deoxyadenosine transport in via proton symport, encoded by YP_855072.1 or YP_858146.1.
- Deoxycytidine [extracellular space] + H+ [extracellular space] => Deoxycytidine [cytosol] + H+ [cytosol]. Deoxycytidine transport in via proton symport, encoded by YP_855072.1 or YP_858146.1.
- H+ [extracellular space] + D-Lactate [extracellular space] <=> H+ [cytosol] + D-Lactate [cytosol]. D lactate transport via proton symport, encoded by YP_857070.1.
- Deoxyuridine [extracellular space] + H+ [extracellular space] => Deoxyuridine [cytosol] + H+ [cytosol]. Deoxyuridine transport in via proton symport, encoded by YP_855072.1 or YP_858146.1.
- Formate [extracellular space] <=> Formate [cytosol]. Formate transport via diffusion, encoded by YP_856473.1.
- Fumarate [extracellular space] + 2 H+ [extracellular space] => Fumarate [cytosol] + 2 H+ [cytosol]. Fumarate transport via proton symport (2 H), encoded by YP_857644.1.
- Fumarate [extracellular space] + 3 H+ [extracellular space] => Fumarate [cytosol] + 3 H+ [cytosol]. Fumarate transport via proton symport (3 H), encoded by YP_856023.1 or YP_856448.1.
- D-Glyceraldehyde [extracellular space] <=> D-Glyceraldehyde [cytosol]. Glyceraldehyde facilitated diffusion, encoded by YP_856185.1.
- Glycerol [cytosol] <=> Glycerol [extracellular space]. Glycerol transport via channel, encoded by YP_856185.1.
- Glycine [extracellular space] + H+ [extracellular space] <=> Glycine [cytosol] + H+ [cytosol]. Glycine reversible transport via proton symport, encoded by YP_857639.1.
- Guanine [extracellular space] + H+ [extracellular space] => Guanine [cytosol] + H+ [cytosol]. Guanine reversible transport via proton symport, encoded by YP_855814.1.
- H2O [extracellular space] <=> H2O [cytosol]. H2O transport via diffusion, encoded by YP_855843.1 (can also be spontaneous).
- Hydrogen sulfide [extracellular space] <=> Hydrogen sulfide [cytosol]. H2St, spontaneous (no gene).
- H+ [extracellular space] + Indole [extracellular space] <=> H+ [cytosol] + Indole [cytosol]. Indole transport via proton symport, reversible, encoded by YP_854657.1.
- H+ [extracellular space] + Potassium [extracellular space] => H+ [cytosol] + Potassium [cytosol]. Potassium reversible transport  via proton symport, encoded by YP_854680.1 or YP_854782.1 or YP_855750.1 or YP_858467.1.
- H+ [extracellular space] + Lactose [extracellular space] <=> H+ [cytosol] + Lactose [cytosol]. Lactose transport via proton symport, no gene assigned.
- 2 H+ [extracellular space] + L-Malate [extracellular space] => 2 H+ [cytosol] + L-Malate [cytosol]. Malate transport via proton symport (2 H), encoded by YP_857644.1.
- 3 H+ [extracellular space] + L-Malate [extracellular space] => 3 H+ [cytosol] + L-Malate [cytosol]. Malate transport via proton symport (3 H), encoded by YP_856023.1.
- ATP [cytosol] + H2O [cytosol] + Maltopentaose [extracellular space] => ADP [cytosol] + H+ [cytosol] + Maltopentaose [cytosol] + Phosphate [cytosol]. Maltopentaose transport via ABC system, encoded by YP_855707.1 and YP_856203.1 and YP_856204.1 and YP_856205.1 and YP_856206.1.
- ATP [cytosol] + H2O [cytosol] + Maltotetraose [extracellular space] => ADP [cytosol] + H+ [cytosol] + Maltotetraose [cytosol] + Phosphate [cytosol]. Maltotetraose transport via ABC system (EC 3.6.3), encoded by YP_855707.1 and YP_856203.1 and YP_856204.1 and YP_856205.1 and YP_856206.1.
- 2 Phosphate [cytosol] + D-Mannose 6-phosphate [extracellular space] => D-Mannose 6-phosphate [cytosol] + 2 Phosphate [extracellular space]. Mannose-6-phosphate transport via phosphate antiport, encoded by YP_855959.1.
- Sodium [cytosol] + H+ [extracellular space] => H+ [cytosol] + Sodium [extracellular space]. Sodium proton antiporter  HNA is 11, encoded by YP_854910.1 or YP_856011.1 or YP_856013.1 or YP_857234.1.
- 2 Sodium [cytosol] + 3 H+ [extracellular space] => 3 H+ [cytosol] + 2 Sodium [extracellular space]. Sodium proton antiporter (H:NA is 1.5), encoded by YP_856959.1 or YP_857154.1.
- Ammonium [extracellular space] <=> Ammonium [cytosol]. Ammonia reversible transport, encoded by YP_858150.1 (can also be spontaneous).
- NMN [extracellular space] => NMN [cytosol]. NMN permease, encoded by YP_857658.1.
- O2 [extracellular space] <=> O2 [cytosol]. O2 transport  diffusion, spontaneous (no gene).
- H+ [extracellular space] + Phosphate [extracellular space] <=> H+ [cytosol] + Phosphate [cytosol]. Phosphate reversible transport via symport, encoded by YP_856762.1 or YP_856945.1 or YP_858220.1.
- Sodium [extracellular space] + (R)-Pantothenate [extracellular space] <=> Sodium [cytosol] + (R)-Pantothenate [cytosol]. Pantothenate sodium symporter, encoded by YP_857838.1.
- Sodium [extracellular space] + L-Proline [extracellular space] => Sodium [cytosol] + L-Proline [cytosol]. Na+/Proline-L symporter, encoded by YP_858053.1.
- Ornithine [cytosol] + Putrescine [extracellular space] <=> Putrescine [cytosol] + Ornithine [extracellular space]. Putrescine/ornithine antiporter, encoded by YP_855743.1.
- H+ [extracellular space] + Putrescine [extracellular space] => H+ [cytosol] + Putrescine [cytosol]. Putrescine transport in via proton symport, reversible, encoded by YP_855743.1.
- Sodium [extracellular space] + L-Serine [extracellular space] => Sodium [cytosol] + L-Serine [cytosol]. L-serine via sodium symport, encoded by YP_856953.1.
- 2 Sodium [extracellular space] + Sulfate [extracellular space] => 2 Sodium [cytosol] + Sulfate [cytosol]. SO4t4 2, encoded by YP_857657.1.
- Spermidine [cytosol] + H+ [extracellular space] => H+ [cytosol] + Spermidine [extracellular space]. Spermidine transport out via proton antiport, encoded by YP_858200.1.
- 2 H+ [extracellular space] + Succinate [extracellular space] => 2 H+ [cytosol] + Succinate [cytosol]. Succinate transport via proton symport (2 H), encoded by YP_857644.1.
- H+ [extracellular space] + Succinate [extracellular space] <=> H+ [cytosol] + Succinate [cytosol]. Succinate transport via proton symport, encoded by YP_857114.1.
- 3 H+ [extracellular space] + Succinate [extracellular space] => 3 H+ [cytosol] + Succinate [cytosol]. Succintate transport via proton symport (3 H), encoded by YP_856023.1.
- Sodium [extracellular space] + L-Threonine [extracellular space] => Sodium [cytosol] + L-Threonine [cytosol]. L-threonine  via sodium symport, encoded by YP_856953.1.
- Uracil [extracellular space] <=> Uracil [cytosol]. Uracil transport via facilated diffusion, encoded by YP_857558.1.
- Urea [extracellular space] <=> Urea [cytosol]. Urea transport via facilitate diffusion, encoded by YP_856185.1.
- H+ [extracellular space] + Uridine [extracellular space] => H+ [cytosol] + Uridine [cytosol]. Uridine transport in via proton symport, encoded by YP_855072.1 or YP_858146.1.

Subsystem: Transport, extracellular